# Selenocompound metabolism - Mycoplasmoides gallisepticum NC95_13295-2-2P
KEGG pathway mgs00450
Organism: Mycoplasmoides gallisepticum NC95_13295-2-2P (Prokaryotes > Bacteria > Mycoplasmatota > Mycoplasmoides)
Genes are placed on KEGG's reference pathway by orthology. The organism may not use every step.
Class: Metabolism > Metabolism of other amino acids

## Reactions
* L-Selenocysteine => L-Alanine + Hydrogen selenide. L-Selenocysteine + Reduced acceptor <=> Hydrogen selenide + L-Alanine + Acceptor (R03599, EC 4.4.1.16). Catalysed by cysteine desulfurase / selenocysteine lyase: csdB (HFMG95NCA_2149).
* L-Selenomethionine => Selenomethionyl-tRNA(Met). ATP + L-Selenomethionine + tRNA(Met) <=> AMP + Diphosphate + Selenomethionyl-tRNA(Met) (R04773, EC 6.1.1.10). Catalysed by methionyl-tRNA synthetase: metG (HFMG95NCA_1226).
* Selenite => Hydrogen selenide. Hydrogen selenide + 3 NADP+ + 3 H2O <=> Selenite + 3 NADPH + 5 H+ (R03596, EC 1.8.1.9). Catalysed by thioredoxin reductase (NADPH): trxB_2 (HFMG95NCA_3477).
* Methylselenic acid => Methaneselenol. 2 NADPH + 2 H+ + Methylselenic acid <=> 2 NADP+ + 2 H2O + Methaneselenol (R09372, EC 1.8.1.9). Catalysed by thioredoxin reductase (NADPH): trxB_2.
